A KEGG organism pathway
Organism: Sphingorhabdus sp. SMR4y (Prokaryotes > Bacteria > Alphaproteobacteria > Sphingorhabdus)
Genes are placed on KEGG's reference pathway by orthology. The organism may not use every step.

[Reactions]
  Palmitoyl-CoA => Hexadecanoic acid. Palmitoyl-CoA + H2O <=> CoA + Hexadecanoic acid (R01274, EC 3.1.2.2, 3.1.2.20, 3.1.2.-). Catalysed by acyl-CoA thioesterase I: SPHFLASMR4Y_00528; acyl-CoA thioesterase II: tesB (SPHFLASMR4Y_00792); acyl-CoA thioesterase: SPHFLASMR4Y_00805, SPHFLASMR4Y_01491.
  Stearoyl-CoA => Oleoyl-CoA. Stearoyl-CoA + 2 Ferrocytochrome b5 + Oxygen + 2 H+ <=> Oleoyl-CoA + 2 Ferricytochrome b5 + 2 H2O (R02222, EC 1.14.19.1). Catalysed by stearoyl-CoA desaturase (Delta-9 desaturase): SPHFLASMR4Y_00639, SPHFLASMR4Y_03072.
  Palmitoyl-CoA => Palmitoleoyl-CoA. Palmitoyl-CoA + 2 Ferrocytochrome b5 + Oxygen + 2 H+ <=> Palmitoleoyl-CoA + 2 Ferricytochrome b5 + 2 H2O (R12173, EC 1.14.19.1). Catalysed by stearoyl-CoA desaturase (Delta-9 desaturase): SPHFLASMR4Y_00639, SPHFLASMR4Y_03072.

The pathway described above: Biosynthesis of unsaturated fatty acids - Sphingorhabdus sp. SMR4y
KEGG pathway sfla01040
Class: Metabolism > Lipid metabolism
